A KEGG organism pathway
Organism: Wigglesworthia glossinidia endosymbiont of Glossina brevipalpis (Prokaryotes > Bacteria > Enterobacteria > Wigglesworthia)
The steps and any description are KEGG's general ones. This genome's genes are matched to them by orthology.

## Reactions
- Succinate + Quinone => Fumarate + Hydroquinone. Quinone + Succinate <=> Hydroquinone + Fumarate (R02164, EC 1.3.5.1). Catalysed by succinate dehydrogenase flavoprotein subunit: sdhA; succinate dehydrogenase iron-sulfur subunit: sdhB; succinate dehydrogenase cytochrome b subunit: sdhC; succinate dehydrogenase membrane anchor subunit: sdhD.

## Other genes on the map
- ndh: Energy metabolism [K03885; EC 1.6.5.9]
- cyoE: Energy metabolism [K02257; EC 2.5.1.141]
- cyoD: Energy metabolism [K02300]
- cyoC: Energy metabolism [K02299]
- cyoB: Energy metabolism [K02298; EC 7.1.1.3]
- cyoA: Energy metabolism [K02297; EC 7.1.1.3]
- atpA: Energy metabolism [K02111; EC 7.1.2.2, 7.2.2.1]
- atpD: Energy metabolism [K02112; EC 7.1.2.2, 7.2.2.1]
- atpG: Energy metabolism [K02115]
- atpH: Energy metabolism [K02113]
- atpC: Energy metabolism [K02114]
- atpB: Energy metabolism [K02108]
- atpF: Energy metabolism [K02109]
- atpE: Energy metabolism [K02110]
- ppa: Central intermediary metabolism [K01507; EC 3.6.1.1]

This pathway is Oxidative phosphorylation - Wigglesworthia glossinidia endosymbiont of Glossina brevipalpis.
KEGG pathway wbr00190
Class: Metabolism > Energy metabolism

## Modules complete in this genome
- Succinate dehydrogenase, prokaryotes (M00149)
- Cytochrome o ubiquinol oxidase (M00417)
- F-type ATPase, prokaryotes and chloroplasts (M00157)
